SRR9220240.asm1 (Gibbons-Lab/2021_microbiome_course_data): Transport, Outer Membrane Porin (part 2 of 2)
Organism: an organism or community that the file does not name
282 reactions and 11 genes.
The model file names no subsystems; reactions are grouped by the subsystem or pathway that their identifiers have in BiGG, VMH, KEGG or MetaCyc, so a group may be only a fragment of its pathway.

139. Glyceraldehyde transport via diffusion (extracellular to periplasm)
   D-Glyceraldehyde [extracellular space] ⇌ D-Glyceraldehyde [periplasm]
   Genes: k141_1087_37 or k141_1331_12 or k141_1497_62 or k141_872_9

140. Glycine betaine transport via diffusion (extracellular to periplasm)
   Glycine betaine [extracellular space] ⇌ Glycine betaine [periplasm]
   Genes: k141_1087_37 or k141_1331_12 or k141_1497_62 or k141_872_9

141. Glycerol-2-phosphate transport via diffusion (extracellular to periplasm)
   Glycerol 2-phosphate [extracellular space] ⇌ Glycerol 2-phosphate [periplasm]
   Genes: k141_1087_37 or k141_1331_12 or k141_1497_62 or k141_872_9

142. Glycerol-3-phosphate transport via diffusion (extracellular to periplasm)
   Glycerol 3-phosphate [extracellular space] ⇌ Glycerol 3-phosphate [periplasm]
   Genes: k141_1087_37 or k141_1331_12 or k141_1497_62 or k141_872_9

143. D-glycerate transport via diffusion (extracellular to periplasm)
   (R)-Glycerate [extracellular space] ⇌ (R)-Glycerate [periplasm]
   Genes: k141_1087_37 or k141_1331_12 or k141_1497_62 or k141_872_9

144. Glycolate transport via diffusion (extracellular to periplasm)
   Glycolate [extracellular space] ⇌ Glycolate [periplasm]
   Genes: k141_1087_37 or k141_1331_12 or k141_1497_62 or k141_872_9

145. Glycerol transport via diffusion (extracellular to periplasm)
   Glycerol [extracellular space] ⇌ Glycerol [periplasm]
   Genes: k141_1087_37 or k141_1331_12 or k141_1497_62 or k141_872_9

146. Glycine transport via diffusion (extracellular to periplasm)
   Glycine [extracellular space] ⇌ Glycine [periplasm]
   Genes: k141_1087_37 or k141_1331_12 or k141_1497_62 or k141_872_9

147. GMP transport via diffusion (extracellular to periplasm)
   GMP [extracellular space] ⇌ GMP [periplasm]
   Genes: k141_1087_37 or k141_1331_12 or k141_1497_62 or k141_872_9

148. Guanosine transport via diffusion (extracellular to periplasm)
   Guanosine [extracellular space] ⇌ Guanosine [periplasm]
   Genes: k141_1087_37 or k141_1331_12 or k141_1497_62 or k141_872_9

149. Glutathione transport via diffusion (extracellular to periplasm)
   Reduced glutathione [extracellular space] ⇌ Reduced glutathione [periplasm]
   Genes: k141_1087_37 or k141_1331_12 or k141_1497_62 or k141_872_9

150. GTP transport via diffusion (extracellular to periplasm)
   GTP [extracellular space] ⇌ GTP [periplasm]
   Genes: k141_1087_37 or k141_1331_12 or k141_1497_62 or k141_872_9

151. Hydrogen peroxide transport via diffusion (external)
   Hydrogen peroxide [extracellular space] ⇌ Hydrogen peroxide [periplasm]
   Genes: k141_1087_37 or k141_1331_12 or k141_1497_62 or k141_872_9 (can also be spontaneous)

152. H2O transport via diffusion (extracellular to periplasm)
   H2O [extracellular space] ⇌ H2O [periplasm]
   Genes: k141_1087_37 or k141_1285_5 or k141_1331_12 or k141_1497_62 or k141_412_58 or k141_872_9 (can also be spontaneous)

153. H2s transport via diffusion (extracellular to periplasm)
   Hydrogen sulfide [extracellular space] ⇌ Hydrogen sulfide [periplasm]
   Genes: k141_1087_37 or k141_1331_12 or k141_1497_62 or k141_872_9

154. Hydrogen transport via diffusion (extracellular to periplasm)
   Hydrogen [extracellular space] ⇌ Hydrogen [periplasm]
   Genes: k141_1087_37 or k141_1331_12 or k141_1497_62 or k141_872_9 or (k141_1183_100 and k141_412_43)

155. 3-hydroxycinnamic acid transport via diffusion (extracellular to periplasm)
   3-hydroxycinnamic acid [extracellular space] ⇌ 3-hydroxycinnamic acid [periplasm]
   Genes: k141_1087_37 or k141_1331_12 or k141_1497_62 or k141_872_9

156. Mercury (Hg+2) transport via diffusion (extracellular to periplasm)
   Mercury charged 2 [extracellular space] ⇌ Mercury charged 2 [periplasm]
   Genes: k141_1087_37 or k141_1331_12 or k141_1497_62 or k141_872_9

157. L-histidine transport via diffusion (extracellular to periplasm)
   L-Histidine [extracellular space] ⇌ L-Histidine [periplasm]
   Genes: k141_1087_37 or k141_1331_12 or k141_1497_62 or k141_872_9

158. L-homoserine transport via diffusion (extracellular to periplasm)
   L-Homoserine [extracellular space] ⇌ L-Homoserine [periplasm]
   Genes: k141_1087_37 or k141_1331_12 or k141_1497_62 or k141_872_9

159. 3-(3-hydroxyphenyl)propionate transport via diffusion (extracellular to periplasm)
   3-(3-hydroxy-phenyl)propionate [extracellular space] ⇌ 3-(3-hydroxy-phenyl)propionate [periplasm]
   Genes: k141_1087_37 or k141_1331_12 or k141_1497_62 or k141_872_9

160. Hexanoate transport via diffusion (extracellular to periplasm)
   Hexanoate (n-C6:0) [extracellular space] ⇌ Hexanoate (n-C6:0) [periplasm]
   Genes: k141_1087_37 or k141_1331_12 or k141_1497_62 or k141_872_9

161. Hypoxanthine transport via diffusion (extracellular to periplasm)
   Hypoxanthine [extracellular space] ⇌ Hypoxanthine [periplasm]
   Genes: k141_1087_37 or k141_1331_12 or k141_1497_62 or k141_872_9

162. Proton transport via diffusion (extracellular to periplasm)
   H+ [extracellular space] ⇌ H+ [periplasm]
   Genes: k141_1087_37 or k141_1331_12 or k141_1497_62 or k141_872_9

163. Citrate transport via diffusion extracellular to periplasm
   Isocitrate [extracellular space] ⇌ Isocitrate [periplasm]
   Genes: k141_1087_37 or k141_1331_12 or k141_1497_62 or k141_872_9

164. L-idonate transport via diffusion (extracellular to periplasm)
   L-Idonate [extracellular space] ⇌ L-Idonate [periplasm]
   Genes: k141_1087_37 or k141_1331_12 or k141_1497_62 or k141_872_9

165. L-isoleucine transport via diffusion (extracellular to periplasm)
   L-Isoleucine [extracellular space] ⇌ L-Isoleucine [periplasm]
   Genes: k141_1087_37 or k141_1331_12 or k141_1497_62 or k141_872_9

166. IMP transport via diffusion (extracellular to periplasm)
   IMP [extracellular space] ⇌ IMP [periplasm]
   Genes: k141_1087_37 or k141_1331_12 or k141_1497_62 or k141_872_9

167. Indole transport via diffusion (extracellular to periplasm)
   Indole [extracellular space] ⇌ Indole [periplasm]
   Genes: k141_1087_37 or k141_1331_12 or k141_1497_62 or k141_872_9

168. Inositol transport via diffusion (extracellular to periplasm)
   Myo-Inositol [extracellular space] ⇌ Myo-Inositol [periplasm]
   Genes: k141_1087_37 or k141_1331_12 or k141_1497_62 or k141_872_9

169. Isethionate transport via diffusion (extracellular to periplasm)
   Isethionic acid [extracellular space] ⇌ Isethionic acid [periplasm]
   Genes: k141_1087_37 or k141_1331_12 or k141_1497_62 or k141_872_9

170. Potassium transport via diffusion (extracellular to periplasm)
   Potassium [extracellular space] ⇌ Potassium [periplasm]
   Genes: k141_1087_37 or k141_1331_12 or k141_1497_62 or k141_872_9

171. L-alanyl-D-glutamate transport via diffusion (extracellular to periplasm)
   L-alanine-D-glutamate [extracellular space] ⇌ L-alanine-D-glutamate [periplasm]
   Genes: k141_1087_37 or k141_1331_12 or k141_1497_62 or k141_872_9

172. L-alanyl-L-glutamate transport via diffusion (extracellular to periplasm)
   L-alanine-L-glutamate [extracellular space] ⇌ L-alanine-L-glutamate [periplasm]
   Genes: k141_1087_37 or k141_1331_12 or k141_1497_62 or k141_872_9

173. Lactose transport via diffusion (extracellular to periplasm)
   Lactose [extracellular space] ⇌ Lactose [periplasm]
   Genes: k141_1087_37 or k141_1331_12 or k141_1497_62 or k141_872_9

174. L-leucine transport via diffusion (extracellular to periplasm)
   L-Leucine [extracellular space] ⇌ L-Leucine [periplasm]
   Genes: k141_1087_37 or k141_1331_12 or k141_1497_62 or k141_872_9

175. Lipoate transport via diffusion (extracellular to periplasm)
   Lipoate [extracellular space] ⇌ Lipoate [periplasm]
   Genes: k141_1087_37 or k141_1331_12 or k141_1497_62 or k141_872_9

176. L-lysine transport via diffusion (extracellular to periplasm)
   L-Lysine [extracellular space] ⇌ L-Lysine [periplasm]
   Genes: k141_1087_37 or k141_1331_12 or k141_1497_62 or k141_872_9

177. L-Lyxose transport via diffusion (extracellular to periplasm)
   L-Lyxose [extracellular space] ⇌ L-Lyxose [periplasm]
   Genes: k141_1087_37 or k141_1331_12 or k141_1497_62 or k141_872_9

178. L-lactate transport via diffusion (extracellular to periplasm)
   L-Lactate [extracellular space] ⇌ L-Lactate [periplasm]
   Genes: k141_1087_37 or k141_1331_12 or k141_1497_62 or k141_872_9

179. D-Malate transport via diffusion (extracellular to periplasm)
   D-Malate [extracellular space] ⇌ D-Malate [periplasm]
   Genes: k141_1087_37 or k141_1331_12 or k141_1497_62 or k141_872_9

180. Malate transport via diffusion (extracellular to periplasm)
   L-Malate [extracellular space] ⇌ L-Malate [periplasm]
   Genes: k141_1087_37 or k141_1331_12 or k141_1497_62 or k141_872_9

181. Mannose 6-phosphate transport via diffusion (extracellular to periplasm)
   D-Mannose 6-phosphate [extracellular space] ⇌ D-Mannose 6-phosphate [periplasm]
   Genes: k141_1087_37 or k141_1331_12 or k141_1497_62 or k141_872_9

182. 2-O-alpha-mannosyl-D-glycerate transport via diffusion (extracellular to periplasm)
   2(alpha-D-Mannosyl)-D-glycerate [extracellular space] ⇌ 2(alpha-D-Mannosyl)-D-glycerate [periplasm]
   Genes: k141_1087_37 or k141_1331_12 or k141_1497_62 or k141_872_9

183. D-mannose transport via diffusion (extracellular to periplasm)
   D-Mannose [extracellular space] ⇌ D-Mannose [periplasm]
   Genes: k141_1087_37 or k141_1331_12 or k141_1497_62 or k141_872_9

184. Melibiose transport via diffusion (extracellular to periplasm)
   Melibiose [extracellular space] ⇌ Melibiose [periplasm]
   Genes: k141_1087_37 or k141_1331_12 or k141_1497_62 or k141_872_9

185. Methanol transport via diffusion (extracellular to periplasm)
   Methanol [extracellular space] ⇌ Methanol [periplasm]
   Genes: k141_1087_37 or k141_1331_12 or k141_1497_62 or k141_872_9 (can also be spontaneous)

186. D-methionine transport via diffusion (extracellular to periplasm)
   D-Methionine [extracellular space] ⇌ D-Methionine [periplasm]
   Genes: k141_1087_37 or k141_1331_12 or k141_1497_62 or k141_872_9

187. L-methionine S-oxide diffusion (extracellular)
   L-Methionine Sulfoxide [extracellular space] ⇌ L-Methionine Sulfoxide [periplasm]
   Genes: k141_1087_37 or k141_1331_12 or k141_1497_62 or k141_872_9

188. L-methionine R-oxide diffusion (extracellular)
   L-methionine-R-sulfoxide [extracellular space] ⇌ L-methionine-R-sulfoxide [periplasm]
   Genes: k141_1087_37 or k141_1331_12 or k141_1497_62 or k141_872_9

189. L-methionine transport via diffusion (extracellular to periplasm)
   L-Methionine [extracellular space] ⇌ L-Methionine [periplasm]
   Genes: k141_1087_37 or k141_1331_12 or k141_1497_62 or k141_872_9

190. Magnesium (Mg+2) transport via diffusion (extracellular to periplasm)
   Magnesium [extracellular space] ⇌ Magnesium [periplasm]
   Genes: k141_1087_37 or k141_1331_12 or k141_1497_62 or k141_872_9

191. S-methyl-L-methionine transport via diffusion (extracellular to periplasm)
   S-Methyl-L-methionine [extracellular space] ⇌ S-Methyl-L-methionine [periplasm]
   Genes: k141_1087_37 or k141_1331_12 or k141_1497_62 or k141_872_9

192. Mannitol transport via diffusion (extracellular to periplasm)
   D-Mannitol [extracellular space] ⇌ D-Mannitol [periplasm]
   Genes: k141_1087_37 or k141_1331_12 or k141_1497_62 or k141_872_9

193. Manganese (Mn+2) transport via diffusion (extracellular to periplasm)
   Manganese [extracellular space] ⇌ Manganese [periplasm]
   Genes: k141_1087_37 or k141_1331_12 or k141_1497_62 or k141_872_9

194. Molybdate transport via diffusion (extracellular to periplasm)
   Molybdate [extracellular space] ⇌ Molybdate [periplasm]
   Genes: k141_1087_37 or k141_1331_12 or k141_1497_62 or k141_872_9

195. Methanesulfonate transport via diffusion (extracellular to periplasm)
   Methanesulfonate [extracellular space] ⇌ Methanesulfonate [periplasm]
   Genes: k141_1087_37 or k141_1331_12 or k141_1497_62 or k141_872_9

196. Nitrious oxide transport via diffusion (extracellular to periplasm)
   Nitrous oxide [extracellular space] ⇌ Nitrous oxide [periplasm]
   Genes: k141_1087_37 or k141_1331_12 or k141_1497_62 or k141_872_9

197. Nicotinic acid transport via diffusion (extracellular to periplasm)
   Nicotinate [extracellular space] ⇌ Nicotinate [periplasm]
   Genes: k141_1087_37 or k141_1331_12 or k141_1497_62 or k141_872_9

198. Sodium transport via diffusion (extracellular to periplasm)
   Sodium [extracellular space] ⇌ Sodium [periplasm]
   Genes: k141_1087_37 or k141_1331_12 or k141_1497_62 or k141_872_9

199. Ammonia transport via diffusion (extracellular to periplasm)
   Ammonium [extracellular space] ⇌ Ammonium [periplasm]
   Genes: k141_1087_37 or k141_1331_12 or k141_1497_62 or k141_872_9 (can also be spontaneous)

200. Nickel transport via diffusion (extracellular to periplasm)
   Nickel [extracellular space] ⇌ Nickel [periplasm]
   Genes: k141_1087_37 or k141_1331_12 or k141_1497_62 or k141_872_9

201. NMN transport via diffusion (extracellular to periplasm)
   NMN [extracellular space] ⇌ NMN [periplasm]
   Genes: k141_1087_37 or k141_1331_12 or k141_1497_62 or k141_872_9

202. Nitrite transport via diffusion (extracellular to periplasm)
   Nitrite [extracellular space] ⇌ Nitrite [periplasm]
   Genes: k141_1087_37 or k141_1331_12 or k141_1497_62 or k141_872_9

203. Nitrate transport via diffusion (extracellular to periplasm)
   Nitrate [extracellular space] ⇌ Nitrate [periplasm]
   Genes: k141_1087_37 or k141_1331_12 or k141_1497_62 or k141_872_9

204. Nitric oxide transport via diffusion (extracellular to periplasm)
   Nitric oxide [extracellular space] ⇌ Nitric oxide [periplasm]
   Genes: k141_1087_37 or k141_1331_12 or k141_1497_62 or k141_872_9

205. Superoxide anion transport via diffusion (extracellular to periplasm)
   Superoxide anion [extracellular space] ⇌ Superoxide anion [periplasm]
   Genes: k141_1087_37 or k141_1331_12 or k141_1497_62 or k141_872_9

206. Oxygen transport via diffusion (extracellular to periplasm)
   O2 [extracellular space] ⇌ O2 [periplasm]
   Genes: k141_1087_37 or k141_1331_12 or k141_1497_62 or k141_872_9 (can also be spontaneous)

207. Oxaloacetate transport via diffusion extracellular to periplasm, EC 5.3.2.2
   Oxaloacetate [extracellular space] ⇌ Oxaloacetate [periplasm]
   Genes: k141_1087_37 or k141_1331_12 or k141_1497_62 or k141_872_9

208. Octanoate transport via diffusion (extracellular to periplasm)
   Octanoate (n-C8:0) [extracellular space] ⇌ Octanoate (n-C8:0) [periplasm]
   Genes: k141_1087_37 or k141_1331_12 or k141_1497_62 or k141_872_9

209. Ornithine transport via diffusion (extracellular to periplasm)
   Ornithine [extracellular space] ⇌ Ornithine [periplasm]
   Genes: k141_1087_37 or k141_1331_12 or k141_1497_62 or k141_872_9

210. Orotate transport via diffusion (extracellular to periplasm)
   Orotate [extracellular space] ⇌ Orotate [periplasm]
   Genes: k141_1087_37 or k141_1331_12 or k141_1497_62 or k141_872_9

211. Phenethylacetaldehyde transport via diffusion (extracellular to periplasm)
   Phenylacetaldehyde [extracellular space] ⇌ Phenylacetaldehyde [periplasm]
   Genes: k141_1087_37 or k141_1331_12 or k141_1497_62 or k141_872_9

212. Phenethylamine transport via diffusion (extracellular to periplasm)
   Phenethylamine [extracellular space] ⇌ Phenethylamine [periplasm]
   Genes: k141_1087_37 or k141_1331_12 or k141_1497_62 or k141_872_9

213. Phosphoenolpyruvate transport via diffusion extracellular to periplasm
   Phosphoenolpyruvate [extracellular space] ⇌ Phosphoenolpyruvate [periplasm]
   Genes: k141_1087_37 or k141_1331_12 or k141_1497_62 or k141_872_9

214. L-phenylalanine transport via diffusion (extracellular to periplasm)
   L-Phenylalanine [extracellular space] ⇌ L-Phenylalanine [periplasm]
   Genes: k141_1087_37 or k141_1331_12 or k141_1497_62 or k141_872_9

215. Phosphate transport via diffusion (extracellular to periplasm)
   Phosphate [extracellular space] ⇌ Phosphate [periplasm]
   Genes: k141_1087_37 or k141_1331_12 or k141_1497_62 or k141_872_9

216. Pantothenate transport via diffusion (extracellular to periplasm)
   (R)-Pantothenate [extracellular space] ⇌ (R)-Pantothenate [periplasm]
   Genes: k141_1087_37 or k141_1331_12 or k141_1497_62 or k141_872_9

217. Propanal transport via diffusion (extracellular to periplasm)
   Propanal [extracellular space] ⇌ Propanal [periplasm]
   Genes: k141_1087_37 or k141_1331_12 or k141_1497_62 or k141_872_9

218. Propionate transport via diffusion
   Propionate (n-C3:0) [extracellular space] ⇌ Propionate (n-C3:0) [periplasm]
   Genes: k141_1087_37 or k141_1331_12 or k141_1497_62 or k141_872_9

219. 3-phenylpropionate transport via diffusion (extracellular to periplasm)
   Phenylpropanoate [extracellular space] ⇌ Phenylpropanoate [periplasm]
   Genes: k141_1087_37 or k141_1331_12 or k141_1497_62 or k141_872_9

220. Phosphonate transport via diffusion (extracellular to periplasm)
   Phosphonate [extracellular space] ⇌ Phosphonate [periplasm]
   Genes: k141_1087_37 or k141_1331_12 or k141_1497_62 or k141_872_9

221. L-Prolinylglycine transport via diffusion (extracellular to periplasm)
   L-Prolinylglycine [extracellular space] ⇌ L-Prolinylglycine [periplasm]
   Genes: k141_1087_37 or k141_1331_12 or k141_1497_62 or k141_872_9

222. L-proline transport via diffusion (extracellular to periplasm)
   L-Proline [extracellular space] ⇌ L-Proline [periplasm]
   Genes: k141_1087_37 or k141_1331_12 or k141_1497_62 or k141_872_9

223. Phospho-L-serine transport via diffusion (extracellular to periplasm)
   O-Phospho-L-serine [extracellular space] ⇌ O-Phospho-L-serine [periplasm]
   Genes: k141_1087_37 or k141_1331_12 or k141_1497_62 or k141_872_9

224. Pseudouridine transport via diffusion (extracellular to periplasm)
   Pseudouridine [extracellular space] ⇌ Pseudouridine [periplasm]
   Genes: k141_1087_37 or k141_1331_12 or k141_1497_62 or k141_872_9

225. Putrescine transport via diffusion (extracellular to periplasm)
   Putrescine [extracellular space] ⇌ Putrescine [periplasm]
   Genes: k141_1087_37 or k141_1331_12 or k141_1497_62 or k141_872_9

226. Pyridoxamine transport via diffusion (extracellular)
   Pyridoxamine [extracellular space] ⇌ Pyridoxamine [periplasm]
   Genes: k141_1087_37 or k141_1331_12 or k141_1497_62 or k141_872_9

227. Pyridoxine transport via diffusion (extracellular)
   Pyridoxine [extracellular space] ⇌ Pyridoxine [periplasm]
   Genes: k141_1087_37 or k141_1331_12 or k141_1497_62 or k141_872_9

228. Pyridoxal transport via diffusion (extracellular)
   Pyridoxal [extracellular space] ⇌ Pyridoxal [periplasm]
   Genes: k141_1087_37 or k141_1331_12 or k141_1497_62 or k141_872_9

229. Pyruvate transport via diffusion (extracellular to periplasm)
   Pyruvate [extracellular space] ⇌ Pyruvate [periplasm]
   Genes: k141_1087_37 or k141_1331_12 or k141_1497_62 or k141_872_9

230. Quinate transport via diffusion (extracellular to periplasm)
   Quinate [extracellular space] ⇌ Quinate [periplasm]
   Genes: k141_1087_37 or k141_1331_12 or k141_1497_62 or k141_872_9

231. Ribose 5-phosphate transport via diffusion (extracellular to periplasm)
   Alpha-D-Ribose 5-phosphate [extracellular space] ⇌ Alpha-D-Ribose 5-phosphate [periplasm]
   Genes: k141_1087_37 or k141_1331_12 or k141_1497_62 or k141_872_9

232. Raffinose transport transport via diffusion extracellular to periplasm
   Raffinose [extracellular space] ⇌ Raffinose [periplasm]
   Genes: k141_1087_37 or k141_1331_12 or k141_1497_62 or k141_872_9

233. Ribose transport via diffusion (extracellular to periplasm)
   D-Ribose [extracellular space] ⇌ D-Ribose [periplasm]
   Genes: k141_1087_37 or k141_1331_12 or k141_1497_62 or k141_872_9

234. L-rhamnose transport via diffusion (extracellular to periplasm)
   L-Rhamnose [extracellular space] ⇌ L-Rhamnose [periplasm]
   Genes: k141_1087_37 or k141_1331_12 or k141_1497_62 or k141_872_9

235. D-sorbitol transport via diffusion (extracellular to periplasm)
   D-Sorbitol [extracellular space] ⇌ D-Sorbitol [periplasm]
   Genes: k141_1087_37 or k141_1331_12 or k141_1497_62 or k141_872_9

236. Selenate transport via diffusion (extracellular to periplasm)
   Selenate [extracellular space] ⇌ Selenate [periplasm]
   Genes: k141_1087_37 or k141_1331_12 or k141_1497_62 or k141_872_9

237. L-serine transport via diffusion (extracellular to periplasm)
   L-Serine [extracellular space] ⇌ L-Serine [periplasm]
   Genes: k141_1087_37 or k141_1331_12 or k141_1497_62 or k141_872_9

238. Shikimate transport via diffusion (extracellular to periplasm)
   Shikimate [extracellular space] ⇌ Shikimate [periplasm]
   Genes: k141_1087_37 or k141_1331_12 or k141_1497_62 or k141_872_9

239. Selenite transport via diffusion (extracellular to periplasm)
   Selenite [extracellular space] ⇌ Selenite [periplasm]
   Genes: k141_1087_37 or k141_1331_12 or k141_1497_62 or k141_872_9

240. Sulfite transport via diffusion (extracellular to periplasm)
   Sulfite [extracellular space] ⇌ Sulfite [periplasm]
   Genes: k141_1087_37 or k141_1331_12 or k141_1497_62 or k141_872_9

241. Sulfate transport via diffusion (extracellular to periplasm)
   Sulfate [extracellular space] ⇌ Sulfate [periplasm]
   Genes: k141_1087_37 or k141_1331_12 or k141_1497_62 or k141_872_9

242. Spermidine transport via diffusion (extracellular to periplasm)
   Spermidine [extracellular space] ⇌ Spermidine [periplasm]
   Genes: k141_1087_37 or k141_1331_12 or k141_1497_62 or k141_872_9

243. Succinate transport via diffusion (extracellular to periplasm)
   Succinate [extracellular space] ⇌ Succinate [periplasm]
   Genes: k141_1087_37 or k141_1331_12 or k141_1497_62 or k141_872_9

244. Sucrose transport transport via diffusion (extracellular to periplasm)
   Sucrose [extracellular space] ⇌ Sucrose [periplasm]
   Genes: k141_1087_37 or k141_1331_12 or k141_1497_62 or k141_872_9

245. Sucrose transport via permease
   Sucrose [periplasm] → Sucrose [cytosol]
   Genes: k141_1183_36

246. Sulfoaceate transport via diffusion (extracellular to periplasm)
   Sulfoacetate [extracellular space] ⇌ Sulfoacetate [periplasm]
   Genes: k141_1087_37 or k141_1331_12 or k141_1497_62 or k141_872_9

247. D Tagatose transport via diffusion extracellular to periplasm
   D-Tagatose [extracellular space] ⇌ D-Tagatose [periplasm]
   Genes: k141_1087_37 or k141_1331_12 or k141_1497_62 or k141_872_9

248. D-tartrate transport via diffusion (extracellular to periplasm)
   D-tartrate [extracellular space] ⇌ D-tartrate [periplasm]
   Genes: k141_1087_37 or k141_1331_12 or k141_1497_62 or k141_872_9

249. Tartrate transport via diffusion (extracellular to periplasm)
   L-tartrate [extracellular space] ⇌ L-tartrate [periplasm]
   Genes: k141_1087_37 or k141_1331_12 or k141_1497_62 or k141_872_9

250. Taurine transport via diffusion (extracellular to periplasm)
   Taurine [extracellular space] ⇌ Taurine [periplasm]
   Genes: k141_1087_37 or k141_1331_12 or k141_1497_62 or k141_872_9

251. Thiocyanate transport via diffusion (extracellular to periplasm)
   Thiocyanate [extracellular space] ⇌ Thiocyanate [periplasm]
   Genes: k141_1087_37 or k141_1331_12 or k141_1497_62 or k141_872_9

252. Tetrathionate transport via diffusion extracellular to periplasm
   Tetrathionate [extracellular space] ⇌ Tetrathionate [periplasm]
   Genes: k141_1087_37 or k141_1331_12 or k141_1497_62 or k141_872_9

253. Thymidine transport via diffusion (extracellular to periplasm)
   Thymidine [extracellular space] ⇌ Thymidine [periplasm]
   Genes: k141_1087_37 or k141_1331_12 or k141_1497_62 or k141_872_9

254. Thiamine transport via diffusion (extracellular to periplasm)
   Thiamin [extracellular space] ⇌ Thiamin [periplasm]
   Genes: k141_1087_37 or k141_1331_12 or k141_1497_62 or k141_872_9

255. Phospho-L-threonine transport via diffusion (extracellular to periplasm)
   L-Threonine O-3-phosphate [extracellular space] ⇌ L-Threonine O-3-phosphate [periplasm]
   Genes: k141_1087_37 or k141_1331_12 or k141_1497_62 or k141_872_9

256. L-threonine transport via diffusion (extracellular to periplasm)
   L-Threonine [extracellular space] ⇌ L-Threonine [periplasm]
   Genes: k141_1087_37 or k141_1331_12 or k141_1497_62 or k141_872_9

257. Thymine transport via diffusion (extracellular to periplasm)
   Thymine [extracellular space] ⇌ Thymine [periplasm]
   Genes: k141_1087_37 or k141_1331_12 or k141_1497_62 or k141_872_9

258. Trimethylamine N-oxide transport via diffusion (extracellular to periplasm)
   Trimethylamine N-oxide [extracellular space] ⇌ Trimethylamine N-oxide [periplasm]
   Genes: k141_1087_37 or k141_1331_12 or k141_1497_62 or k141_872_9

259. Trimethylamine transport via diffusion (extracellular to periplasm)
   Trimethylamine [extracellular space] ⇌ Trimethylamine [periplasm]
   Genes: k141_1087_37 or k141_1331_12 or k141_1497_62 or k141_872_9

260. Trehalose transport via diffusion (extracellular to periplasm)
   Trehalose [extracellular space] ⇌ Trehalose [periplasm]
   Genes: k141_1087_37 or k141_1331_12 or k141_1497_62 or k141_872_9

261. L-tryptophan transport via diffusion (extracellular to periplasm)
   L-Tryptophan [extracellular space] ⇌ L-Tryptophan [periplasm]
   Genes: k141_1087_37 or k141_1331_12 or k141_1497_62 or k141_872_9

262. Thiosulfate transport via diffusion (extracellular to periplasm)
   Thiosulfate [extracellular space] ⇌ Thiosulfate [periplasm]
   Genes: k141_1087_37 or k141_1331_12 or k141_1497_62 or k141_872_9

263. Tetracycline transport via diffusion (extracellular to periplasm)
   Tetracycline [extracellular space] ⇌ Tetracycline [periplasm]
   Genes: k141_1087_37 or k141_1331_12 or k141_1497_62 or k141_872_9

264. Tyramine transport via diffusion (extracellular to periplasm)
   Tyramine [extracellular space] ⇌ Tyramine [periplasm]
   Genes: k141_1087_37 or k141_1331_12 or k141_1497_62 or k141_872_9

265. Phopho-L-tyrosine transport via diffusion (extracellular to periplasm)
   Phosphotyrosine [extracellular space] ⇌ Phosphotyrosine [periplasm]
   Genes: k141_1087_37 or k141_1331_12 or k141_1497_62 or k141_872_9

266. L-tyrosine transport via diffusion (extracellular to periplasm)
   L-Tyrosine [extracellular space] ⇌ L-Tyrosine [periplasm]
   Genes: k141_1087_37 or k141_1331_12 or k141_1497_62 or k141_872_9

267. UDP-N-acetyl-D-glucosamine transport via diffusion (extracellular to periplasm)
   UDP-N-acetyl-D-glucosamine [extracellular space] ⇌ UDP-N-acetyl-D-glucosamine [periplasm]
   Genes: k141_1087_37 or k141_1331_12 or k141_1497_62 or k141_872_9

268. UDP-N-acetyl-D-galactosamine transport via diffusion (extracellular to periplasm)
   UDP-N-acetyl-D-galactosamine [extracellular space] ⇌ UDP-N-acetyl-D-galactosamine [periplasm]
   Genes: k141_1087_37 or k141_1331_12 or k141_1497_62 or k141_872_9

269. UDPgalactose transport via diffusion (extracellular to periplasm)
   UDPgalactose [extracellular space] ⇌ UDPgalactose [periplasm]
   Genes: k141_1087_37 or k141_1331_12 or k141_1497_62 or k141_872_9

270. UDP-D-glucuronate transport via diffusion (extracellular to periplasm)
   UDP-D-glucuronate [extracellular space] ⇌ UDP-D-glucuronate [periplasm]
   Genes: k141_1087_37 or k141_1331_12 or k141_1497_62 or k141_872_9

271. UDPglucose transport via diffusion (extracellular to periplasm)
   UDPglucose [extracellular space] ⇌ UDPglucose [periplasm]
   Genes: k141_1087_37 or k141_1331_12 or k141_1497_62 or k141_872_9

272. UMP transport via diffusion (extracellular to periplasm)
   UMP [extracellular space] ⇌ UMP [periplasm]
   Genes: k141_1087_37 or k141_1331_12 or k141_1497_62 or k141_872_9

273. Uric acid transport
   Urate [extracellular space] ⇌ Urate [periplasm]
   Genes: k141_1087_37 or k141_1331_12 or k141_1497_62 or k141_872_9

274. Uracil transport via diffusion (extracellular to periplasm)
   Uracil [extracellular space] ⇌ Uracil [periplasm]
   Genes: k141_1087_37 or k141_1331_12 or k141_1497_62 or k141_872_9

275. Urea transport via diffusion (extracellular to periplasm)
   Urea [extracellular space] ⇌ Urea [periplasm]
   Genes: k141_1087_37 or k141_1331_12 or k141_1497_62 or k141_872_9

276. L-valine transport via diffusion (extracellular to periplasm)
   L-Valine [extracellular space] ⇌ L-Valine [periplasm]
   Genes: k141_1087_37 or k141_1331_12 or k141_1497_62 or k141_872_9

277. Xanthine transport via diffusion (extracellular to periplasm)
   Xanthine [extracellular space] ⇌ Xanthine [periplasm]
   Genes: k141_1087_37 or k141_1331_12 or k141_1497_62 or k141_872_9

278. XMP transport via diffusion (extracellular to periplasm)
   Xanthosine 5'-phosphate [extracellular space] ⇌ Xanthosine 5'-phosphate [periplasm]
   Genes: k141_1087_37 or k141_1331_12 or k141_1497_62 or k141_872_9

279. Xanthosine transport via diffusion (extracellular to periplasm)
   Xanthosine [extracellular space] ⇌ Xanthosine [periplasm]
   Genes: k141_1087_37 or k141_1331_12 or k141_1497_62 or k141_872_9

280. L-xylulose transport via diffusion (extracellular to periplasm)
   L-Xylulose [extracellular space] ⇌ L-Xylulose [periplasm]
   Genes: k141_1087_37 or k141_1331_12 or k141_1497_62 or k141_872_9

281. D-xylose transport via diffusion (extracellular to periplasm)
   D-Xylose [extracellular space] ⇌ D-Xylose [periplasm]
   Genes: k141_1087_37 or k141_1331_12 or k141_1497_62 or k141_872_9

282. Zinc (Zn+2) transport via diffusion (extracellular to periplasm)
   Zinc [extracellular space] ⇌ Zinc [periplasm]
   Genes: k141_1087_37 or k141_1331_12 or k141_1497_62 or k141_872_9